Biosynthesis of siderophore group nonribosomal peptides in Listeria monocytogenes serovar 1/2a (strain ATCC BAA-679 / EGD-e)
Subsystem of Path2Models BMID000000141576, a genome-scale metabolic model of Listeria monocytogenes serovar 1/2a (strain ATCC BAA-679 / EGD-e). It holds 2 reactions and 2 genes.
The model assigns no subsystems; reactions are grouped by the KEGG pathway of their KEGG reaction, so a group may be only a fragment of its pathway. Arrows are two-way because the pipeline did not curate directions.

reaction | equation | compartment | EC | gene rule | PMID
chorismate hydroxymutase | chorismate(2-) <=> isochorismate(2-) | intracellular | 5.4.4.2, 5.4.99.6 | menF [lmo1676] or MetaCyc_LMO1676_MONOMER | -
isochorismate pyruvate-lyase (salicylate-forming) | pyruvate + salicylate <=> isochorismate(2-) | intracellular | 4.2.99.21 | - | -

Genes: menF, MetaCyc_LMO1676_MONOMER